Pentose phosphate pathway in Loktanella vestfoldensis SMR4r
Subsystem of EMBL GEMs Loktanella vestfoldensis SMR4r, a genome-scale metabolic model of Loktanella vestfoldensis SMR4r. It holds 12 reactions and 10 genes.
The model file names no subsystems; reactions are grouped by the subsystem or pathway that their identifiers have in BiGG, VMH, KEGG or MetaCyc, so a group may be only a fragment of its pathway.

1. Sedoheptulose 1,7-bisphosphate D-glyceraldehyde-3-phosphate-lyase (FBA3), EC 4.1.2.13
   Sedoheptulose 1,7-bisphosphate <-> Dihydroxyacetone phosphate + D-Erythrose 4-phosphate  (cytosol)
   Genes: WP_087206251.1

2. Transaldolase (TALA), EC 2.2.1.2
   Glyceraldehyde 3-phosphate + Sedoheptulose 7-phosphate <-> D-Erythrose 4-phosphate + D-Fructose 6-phosphate  (cytosol)
   Genes: WP_087206118.1

3. Transketolase (TKT2), EC 2.2.1.1
   D-Erythrose 4-phosphate + D-Xylulose 5-phosphate <-> D-Fructose 6-phosphate + Glyceraldehyde 3-phosphate  (cytosol)
   Genes: WP_087206750.1

4. Transketolase (TKT1), EC 2.2.1.1
   Alpha-D-Ribose 5-phosphate + D-Xylulose 5-phosphate <-> Glyceraldehyde 3-phosphate + Sedoheptulose 7-phosphate  (cytosol)
   Genes: WP_087206750.1

5. Glucose 6-phosphate dehydrogenase (G6PDH2r), EC 1.1.1.49
   D-Glucose 6-phosphate + Nicotinamide adenine dinucleotide phosphate <-> 6-phospho-D-glucono-1,5-lactone + H+ + Nicotinamide adenine dinucleotide phosphate - reduced  (cytosol)
   Genes: WP_087206803.1

6. 6-phosphogluconolactonase (PGL), EC 3.1.1.31
   6-phospho-D-glucono-1,5-lactone + H2O -> 6-Phospho-D-gluconate + H+  (cytosol)
   Genes: WP_087206804.1

7. 6-phosphogluconate dehydratase (EDD), EC 4.2.1.12
   6-Phospho-D-gluconate -> 2-Dehydro-3-deoxy-D-gluconate 6-phosphate + H2O  (cytosol)
   Genes: WP_087207399.1

8. 2-dehydro-3-deoxy-phosphogluconate aldolase (EDA), EC 4.1.2.55
   2-Dehydro-3-deoxy-D-gluconate 6-phosphate -> Glyceraldehyde 3-phosphate + Pyruvate  (cytosol)
   Genes: WP_087207401.1

9. Glucose 6 phosphate isomerase (G6PI), EC 5.3.1.9
   D-Glucose 6-phosphate <-> Beta D glucose 6 phosphate  (cytosol)
   Genes: WP_087206805.1

10. Beta-D-Glucose-6-phosphate NADP+ 1-oxoreductase (G6PBDH), EC 1.1.1.49
   Nicotinamide adenine dinucleotide phosphate + Beta D glucose 6 phosphate -> 6-phospho-D-glucono-1,5-lactone + H+ + Nicotinamide adenine dinucleotide phosphate - reduced  (cytosol)
   Genes: WP_087206803.1

11. Ribose-5-phosphate isomerase (RPI), EC 5.3.1.6
   Alpha-D-Ribose 5-phosphate <-> D-Ribulose 5-phosphate  (cytosol)
   Genes: WP_087206504.1

12. Ribulose 5-phosphate 3-epimerase (RPE), EC 5.1.3.1
   D-Ribulose 5-phosphate <-> D-Xylulose 5-phosphate  (cytosol)
   Genes: WP_087206031.1